Roseibacterium-elongatum (paromita98/RECONSTRUCTION-OF-GENOME-SCALE-METABOLIC-MODEL): ascorbate recycling (cytosolic)
Organism: Roseicyclus elongatus
4 reactions and 2 genes.

- 3 H+ + NADH + 2 Ascorbate radical -> NAD + 2 L-Ascorbate in the cytosol. NADH:monodehydroascorbate oxidoreductase (EC 1.6.5.4), encoded by NZ_CP004372_1_158082_155971. MetaNetX MNXR106385.
- H2O2 + L-Ascorbate -> 2 H2O + Dehydroascorbate in the cytosol. L-Ascorbate:hydrogen-peroxide oxidoreductase (EC 1.11.1.11), no gene assigned. MetaNetX MNXR106622.
- Oxidized glutathione + L-Ascorbate -> 2 GSH + Dehydroascorbate in the cytosol. Glutathione:dehydroascorbate oxidoreductase (EC 1.8.5.1), encoded by NZ_CP004372_1_906013_906990. MetaNetX MNXR100442.
- 2 H+ + 2 Ascorbate radical -> L-Ascorbate + Dehydroascorbate in the cytosol. rxn02280 (EC 1.11.1.11), no gene assigned. MetaNetX MNXR108008.

Genes: NZ_CP004372_1_158082_155971, NZ_CP004372_1_906013_906990